# Microbial metabolism in diverse environments - Bacillus anthracis Vollum (part 1 of 2)
KEGG pathway banv01120
Organism: Bacillus anthracis Vollum (Prokaryotes > Bacteria > Bacilli > Bacillus)
Derived from the reference map by orthology, which does not show that the pathway is active here.
Class: Pathway map

## Pentose phosphate pathway (Pentose phosphate cycle) (module M00004, complete in this genome)
(1) beta-D-Glucose 6-phosphate <=> D-Glucono-1,5-lactone 6-phosphate. beta-D-Glucose 6-phosphate + NADP+ <=> D-Glucono-1,5-lactone 6-phosphate + NADPH + H+ (R02736, EC 1.1.1.363, 1.1.1.49). Catalysed by glucose-6-phosphate 1-dehydrogenase: zwf (DJ46_2164). Alternatively: beta-D-Glucose 6-phosphate + NAD+ <=> D-Glucono-1,5-lactone 6-phosphate + NADH + H+ (R10907, EC 1.1.1.363). Catalysed by glucose-6-phosphate 1-dehydrogenase: zwf.
(2) D-Glucono-1,5-lactone 6-phosphate <=> 6-Phospho-D-gluconate. D-Glucono-1,5-lactone 6-phosphate + H2O <=> 6-Phospho-D-gluconate (R02035, EC 3.1.1.31). Catalysed by 6-phosphogluconolactonase: DJ46_2158.
(3) 6-Phospho-D-gluconate <=> D-Ribulose 5-phosphate. 6-Phospho-D-gluconate + NADP+ <=> D-Ribulose 5-phosphate + CO2 + NADPH + H+ (R01528, EC 1.1.1.44). Catalysed by 6-phosphogluconate dehydrogenase: gnd (DJ46_2162), gnd (DJ46_4573). Alternatively: 6-Phospho-D-gluconate + NAD+ <=> D-Ribulose 5-phosphate + CO2 + NADH + H+ (R10221, EC 1.1.1.343). Catalysed by 6-phosphogluconate dehydrogenase: gnd.
(4) D-Ribulose 5-phosphate <=> D-Xylulose 5-phosphate (R01529, EC 5.1.3.1). Catalysed by ribulose-phosphate 3-epimerase: rpe (DJ46_2699).
(5) From the product of step 3: D-Ribulose 5-phosphate <=> D-Ribose 5-phosphate. D-Ribose 5-phosphate <=> D-Ribulose 5-phosphate (R01056, EC 5.3.1.6). Catalysed by ribose 5-phosphate isomerase A: rpiA (DJ46_1568); ribose 5-phosphate isomerase B: rpiB (DJ46_4212).
(6) D-Ribose 5-phosphate + D-Xylulose 5-phosphate <=> Sedoheptulose 7-phosphate + D-Glyceraldehyde 3-phosphate. Sedoheptulose 7-phosphate + D-Glyceraldehyde 3-phosphate <=> D-Ribose 5-phosphate + D-Xylulose 5-phosphate (R01641, EC 2.2.1.1). Catalysed by transketolase: tkt (DJ46_2163), tkt (DJ46_2454).
(7) Sedoheptulose 7-phosphate + D-Glyceraldehyde 3-phosphate <=> D-Erythrose 4-phosphate + D-Fructose 6-phosphate (R08575, EC 2.2.1.2). Catalysed by transaldolase: fsa (DJ46_2161), fsa (DJ46_5129).
(8) D-Erythrose 4-phosphate + D-Xylulose 5-phosphate <=> D-Fructose 6-phosphate + D-Glyceraldehyde 3-phosphate. D-Fructose 6-phosphate + D-Glyceraldehyde 3-phosphate <=> D-Erythrose 4-phosphate + D-Xylulose 5-phosphate (R01067, EC 2.2.1.1). Catalysed by transketolase: tkt.
(9) D-Fructose 6-phosphate <=> alpha-D-Glucose 6-phosphate. alpha-D-Glucose 6-phosphate <=> D-Fructose 6-phosphate (R13199, EC 5.3.1.9). Catalysed by glucose-6-phosphate isomerase: pgi (DJ46_3812).
(10) alpha-D-Glucose 6-phosphate <=> beta-D-Glucose 6-phosphate (R02739, EC 5.3.1.9). Catalysed by glucose-6-phosphate isomerase: pgi.

## Methylcitrate cycle (module M00982, complete in this genome)
(1) Oxaloacetate + Propanoyl-CoA <=> 2-Methylcitrate. 2-Methylcitrate + CoA <=> Propanoyl-CoA + Oxaloacetate + H2O (R00931, EC 2.3.3.5). Catalysed by 2-methylcitrate synthase: citZ (DJ46_3505).
(2) 2-Methylcitrate <=> 2-Methyl-trans-aconitate. Reaction R11263. No gene is listed for this step.
(3) 2-Methyl-trans-aconitate <=> (Z)-But-2-ene-1,2,3-tricarboxylate. Reaction R11264. No gene is listed for this step.
Alternative to steps 2-3: 2-Methylcitrate <=> (Z)-But-2-ene-1,2,3-tricarboxylate. 2-Methylcitrate <=> (Z)-But-2-ene-1,2,3-tricarboxylate + H2O (R04424, EC 4.2.1.79). Catalysed by 2-methylcitrate dehydratase: prpD (DJ46_1142).
(4) (Z)-But-2-ene-1,2,3-tricarboxylate <=> (2S,3R)-3-Hydroxybutane-1,2,3-tricarboxylate. (2S,3R)-3-Hydroxybutane-1,2,3-tricarboxylate <=> (Z)-But-2-ene-1,2,3-tricarboxylate + H2O (R04425, EC 4.2.1.99). Catalysed by aconitate hydratase A / 2-methylisocitrate dehydratase: acnA (DJ46_2390).
(5) (2S,3R)-3-Hydroxybutane-1,2,3-tricarboxylate <=> Succinate. (2S,3R)-3-Hydroxybutane-1,2,3-tricarboxylate <=> Pyruvate + Succinate (R00409, EC 4.1.3.30). Catalysed by isocitrate/methylisocitrate lyase: aceA (DJ46_5576); methylisocitrate lyase: prpB (DJ46_1143).
(6) Succinate <=> Fumarate. Quinone + Succinate <=> Hydroquinone + Fumarate (R02164, EC 1.3.5.1). Catalysed by succinate dehydrogenase flavoprotein subunit: sdhA (DJ46_3425); succinate dehydrogenase iron-sulfur subunit: DJ46_3424; succinate dehydrogenase cytochrome b subunit: sdhC (DJ46_3426).
(7) Fumarate <=> (S)-Malate. (S)-Malate <=> Fumarate + H2O (R01082, EC 4.2.1.2). Catalysed by fumarate hydratase, class I: DJ46_4864; fumarate hydratase, class II: fumC (DJ46_581).
(8) (S)-Malate <=> Oxaloacetate. (S)-Malate + NAD+ <=> Oxaloacetate + NADH + H+ (R00342, EC 1.1.1.37). Catalysed by malate dehydrogenase: mdh (DJ46_3503). Alternatively: (S)-Malate + Quinone <=> Oxaloacetate + Hydroquinone (R00361, EC 1.1.5.4). Catalysed by malate dehydrogenase (quinone): mqo (DJ46_1736).

## Phosphate acetyltransferase-acetate kinase pathway, acetyl-CoA => acetate (module M00579, complete in this genome)
(1) Acetyl-CoA <=> Acetyl phosphate. Acetyl-CoA + Orthophosphate <=> CoA + Acetyl phosphate (R00230, EC 2.3.1.8). Catalysed by phosphate acetyltransferase: pta (DJ46_4283).
(2) Acetyl phosphate <=> Acetate. ATP + Acetate <=> ADP + Acetyl phosphate (R00315, EC 2.7.2.1). Catalysed by acetate kinase: ackA (DJ46_3552).

## Reductive pentose phosphate cycle (Calvin cycle) (module M00165, partly present)
(1) CO2 + D-Ribulose 1,5-bisphosphate <=> 3-Phospho-D-glycerate. Reaction R00024. No gene is listed for this step.
(2) 3-Phospho-D-glycerate <=> 3-Phospho-D-glyceroyl phosphate. ATP + 3-Phospho-D-glycerate <=> ADP + 3-Phospho-D-glyceroyl phosphate (R01512, EC 2.7.2.3). Catalysed by phosphoglycerate kinase: pgk (DJ46_4032).
(3) 3-Phospho-D-glyceroyl phosphate <=> D-Glyceraldehyde 3-phosphate. D-Glyceraldehyde 3-phosphate + Orthophosphate + NAD+ <=> 3-Phospho-D-glyceroyl phosphate + NADH + H+ (R01061, EC 1.2.1.12, 1.2.1.59). Catalysed by glyceraldehyde 3-phosphate dehydrogenase (phosphorylating): gap (DJ46_4033); glyceraldehyde-3-phosphate dehydrogenase (NAD(P)+) (phosphorylating): gap (DJ46_3494). Alternatively: D-Glyceraldehyde 3-phosphate + Orthophosphate + NADP+ <=> 3-Phospho-D-glyceroyl phosphate + NADPH + H+ (R01063, EC 1.2.1.59). Catalysed by glyceraldehyde-3-phosphate dehydrogenase (NAD(P)+) (phosphorylating): gap.
(4) D-Glyceraldehyde 3-phosphate <=> Glycerone phosphate (R01015, EC 5.3.1.1). Catalysed by triosephosphate isomerase (TIM): tpiA (DJ46_4031).
(5) D-Glyceraldehyde 3-phosphate + Glycerone phosphate <=> D-Fructose 1,6-bisphosphate. D-Fructose 1,6-bisphosphate <=> Glycerone phosphate + D-Glyceraldehyde 3-phosphate (R01068, EC 4.1.2.13). Catalysed by fructose-bisphosphate aldolase, class II: DJ46_1296, fba (DJ46_4229).
(6) D-Fructose 1,6-bisphosphate <=> D-Fructose 6-phosphate. D-Fructose 1,6-bisphosphate + H2O <=> D-Fructose 6-phosphate + Orthophosphate (R00762, EC 3.1.3.11). Catalysed by fructose-1,6-bisphosphatase II: glpX (DJ46_3873), glpX (DJ46_4227).
(7) D-Fructose 6-phosphate + D-Glyceraldehyde 3-phosphate <=> D-Erythrose 4-phosphate + D-Xylulose 5-phosphate. Reaction R01067 (tkt), as in step 8 of module M00004.
(8) D-Erythrose 4-phosphate + Glycerone phosphate <=> Sedoheptulose 1,7-bisphosphate. Sedoheptulose 1,7-bisphosphate <=> Glycerone phosphate + D-Erythrose 4-phosphate (R01829, EC 4.1.2.13). Catalysed by fructose-bisphosphate aldolase, class II: DJ46_1296, fba.
(9) From the product of step 7: D-Erythrose 4-phosphate + D-Fructose 6-phosphate <=> Sedoheptulose 7-phosphate + D-Glyceraldehyde 3-phosphate. Reaction R08575 (fsa), as in step 7 of module M00004.
(10) From the product of step 8: Sedoheptulose 1,7-bisphosphate <=> Sedoheptulose 7-phosphate. Reaction R01845. No gene is listed for this step.
(11) Sedoheptulose 7-phosphate + D-Glyceraldehyde 3-phosphate <=> D-Ribose 5-phosphate + D-Xylulose 5-phosphate. Reaction R01641 (tkt), as in step 6 of module M00004.
(12) D-Ribose 5-phosphate <=> D-Ribulose 5-phosphate. Reaction R01056 (rpiA, rpiB), as in step 5 of module M00004.
(13) From the product of step 11: D-Xylulose 5-phosphate <=> D-Ribulose 5-phosphate. Reaction R01529 (rpe), as in step 4 of module M00004.
(14) D-Ribulose 5-phosphate <=> D-Ribulose 1,5-bisphosphate. Reaction R01523. No gene is listed for this step.

## Reductive citrate cycle (Arnon-Buchanan cycle) (module M00173, partly present)
(1) Acetyl-CoA <=> Pyruvate. 2 Reduced ferredoxin + Acetyl-CoA + CO2 + 2 H+ <=> 2 Oxidized ferredoxin + Pyruvate + CoA (R01196, EC 1.2.7.11). Catalysed by 2-oxoglutarate/2-oxoacid ferredoxin oxidoreductase subunit alpha: DJ46_2613; 2-oxoglutarate/2-oxoacid ferredoxin oxidoreductase subunit beta: DJ46_2612.
(2) Pyruvate <=> Phosphoenolpyruvate. Reaction R00199 or R00206. No gene is listed for this step.
(3) Phosphoenolpyruvate <=> Oxaloacetate. Reaction R00345. No gene is listed for this step.
Alternative to steps 2-3: Pyruvate <=> Oxaloacetate. ATP + Pyruvate + HCO3- <=> ADP + Orthophosphate + Oxaloacetate (R00344, EC 6.4.1.1). Catalysed by pyruvate carboxylase: pyc (DJ46_2855).
(4) Oxaloacetate <=> (S)-Malate. Reaction R00342 (mdh), as in step 8 of module M00982.
(5) (S)-Malate <=> Fumarate. Reaction R01082 (DJ46_4864, fumC), as in step 7 of module M00982.
(6) Fumarate <=> Succinate. Reaction R02164 (sdhA, DJ46_3424, sdhC), as in step 6 of module M00982.
(7) Succinate <=> Succinyl-CoA. ATP + Succinate + CoA <=> ADP + Orthophosphate + Succinyl-CoA (R00405, EC 6.2.1.5). Catalysed by succinyl-CoA synthetase alpha subunit: sucD (DJ46_2674); succinyl-CoA synthetase beta subunit: sucC (DJ46_2675).
(8) Succinyl-CoA <=> 2-Oxoglutarate. 2 Reduced ferredoxin + Succinyl-CoA + CO2 + 2 H+ <=> 2 Oxidized ferredoxin + 2-Oxoglutarate + CoA (R01197, EC 1.2.7.11, 1.2.7.3). Catalysed by 2-oxoglutarate/2-oxoacid ferredoxin oxidoreductase subunit alpha: DJ46_2613; 2-oxoglutarate/2-oxoacid ferredoxin oxidoreductase subunit beta: DJ46_2612.
(9) 2-Oxoglutarate <=> Isocitrate. Isocitrate + NADP+ <=> 2-Oxoglutarate + CO2 + NADPH + H+ (R00267, EC 1.1.1.42). Catalysed by isocitrate dehydrogenase: icd (DJ46_3504).
(10) Isocitrate <=> cis-Aconitate. Isocitrate <=> cis-Aconitate + H2O (R01900, EC 4.2.1.3). Catalysed by aconitate hydratase: acnA.
(11) cis-Aconitate <=> Citrate. Citrate <=> cis-Aconitate + H2O (R01325, EC 4.2.1.3). Catalysed by aconitate hydratase: acnA.
(12) Citrate <=> (3S)-Citryl-CoA. Reaction R01322. No gene is listed for this step.
(13) (3S)-Citryl-CoA <=> Oxaloacetate + Acetyl-CoA. Reaction R00354. No gene is listed for this step.

## Assimilatory sulfate reduction, sulfate => H2S (module M00176, partly present)
(1) Sulfate <=> Adenylyl sulfate. ATP + Sulfate <=> Diphosphate + Adenylyl sulfate (R00529, EC 2.7.7.4). Catalysed by sulfate adenylyltransferase: sat (DJ46_267).
(2) Adenylyl sulfate <=> 3'-Phosphoadenylyl sulfate. ATP + Adenylyl sulfate <=> ADP + 3'-Phosphoadenylyl sulfate (R00509, EC 2.7.1.25). Catalysed by adenylylsulfate kinase: cysC (DJ46_268).
(3) 3'-Phosphoadenylyl sulfate <=> Sulfite. Thioredoxin + 3'-Phosphoadenylyl sulfate <=> Thioredoxin disulfide + Sulfite + Adenosine 3',5'-bisphosphate (R02021, EC 1.8.4.8). Catalysed by phosphoadenosine phosphosulfate reductase: DJ46_266.
(4) Sulfite <=> Hydrogen sulfide. Hydrogen sulfide + 3 NADP+ + 3 H2O <=> Sulfite + 3 NADPH + 3 H+ (R00858, EC 1.8.1.2). Catalysed by sulfite reductase (NADPH) flavoprotein alpha-component: DJ46_3667.

## Assimilatory nitrate reduction, nitrate => ammonia (module M00531, partly present)
(1) Nitrate <=> Nitrite. Nitrite + Acceptor + H2O <=> Nitrate + Reduced acceptor (R00798, EC 1.7.99.-). Catalysed by nitrate reductase / nitrite oxidoreductase, alpha subunit: DJ46_927; nitrate reductase / nitrite oxidoreductase, beta subunit: narH (DJ46_928); nitrate reductase gamma subunit: narI (DJ46_930).
(2) Nitrite <=> Ammonia. Ammonia + 2 H2O + 6 Oxidized ferredoxin <=> Nitrite + 6 Reduced ferredoxin + 6 H+ (R00790, EC 1.7.7.1). Catalysed by ferredoxin-nitrite reductase: DJ46_269. Alternatively: Ammonia + 3 NAD+ + 2 H2O <=> Nitrite + 3 NADH + 3 H+ (R00787, EC 1.7.1.4). Catalysed by nitrite reductase [NAD(P)H] small subunit: nirD (DJ46_946); nitrite reductase [NAD(P)H] large subunit: nirB (DJ46_947). Alternatively: Ammonia + 3 NADP+ + 2 H2O <=> Nitrite + 3 NADPH + 3 H+ (R00789, EC 1.7.1.4). Catalysed by nitrite reductase [NAD(P)H] small subunit: nirD; nitrite reductase [NAD(P)H] large subunit: nirB.

## Ectoine biosynthesis, aspartate => ectoine (module M00033, partly present)
(1) L-Aspartate <=> 4-Phospho-L-aspartate. ATP + L-Aspartate <=> ADP + 4-Phospho-L-aspartate (R00480, EC 2.7.2.4). Catalysed by aspartate kinase: DJ46_2639, DJ46_621.
(2) 4-Phospho-L-aspartate <=> L-Aspartate 4-semialdehyde. L-Aspartate 4-semialdehyde + Orthophosphate + NADP+ <=> 4-Phospho-L-aspartate + NADPH + H+ (R02291, EC 1.2.1.11). Catalysed by aspartate-semialdehyde dehydrogenase: asd (DJ46_1225), asd (DJ46_2640).
(3) L-Aspartate 4-semialdehyde <=> L-2,4-Diaminobutanoate. L-Glutamate + L-Aspartate 4-semialdehyde <=> 2-Oxoglutarate + L-2,4-Diaminobutanoate (R06977, EC 2.6.1.76). Catalysed by diaminobutyrate-2-oxoglutarate transaminase: ectB (DJ46_2049).
(4) L-2,4-Diaminobutanoate <=> N(gamma)-Acetyldiaminobutyrate. Reaction R06978. No gene is listed for this step.
(5) N(gamma)-Acetyldiaminobutyrate <=> Ectoine. Reaction R06979. No gene is listed for this step.

## Further reactions
Acetyl-CoA <=> Malonyl-CoA. ATP + Acetyl-CoA + HCO3- <=> ADP + Orthophosphate + Malonyl-CoA (R00742, EC 6.4.1.2). Catalysed by acetyl-CoA carboxylase, biotin carboxylase subunit: DJ46_1329, accC (DJ46_3092); acetyl-CoA carboxylase carboxyl transferase subunit alpha: accA (DJ46_3511); acetyl-CoA carboxylase carboxyl transferase subunit beta: accD (DJ46_3512); acetyl-CoA carboxylase biotin carboxyl carrier protein: yngHB (DJ46_1330), accB (DJ46_3093).
Propenoyl-CoA <=> Propanoyl-CoA. Propanoyl-CoA + NADP+ <=> Propenoyl-CoA + NADPH + H+ (R00919, EC 1.3.1.-). Catalysed by acrylyl-CoA reductase (NADPH): DJ46_5263.
(S)-Methylmalonyl-CoA <=> (R)-Methylmalonyl-CoA. (R)-Methylmalonyl-CoA <=> (S)-Methylmalonyl-CoA (R02765, EC 5.1.99.1). Catalysed by methylmalonyl-CoA/ethylmalonyl-CoA epimerase: DJ46_720.
Crotonoyl-CoA <=> (S)-3-Hydroxybutanoyl-CoA. (S)-3-Hydroxybutanoyl-CoA <=> Crotonoyl-CoA + H2O (R03026, EC 4.2.1.17). Catalysed by enoyl-CoA hydratase: DJ46_3432.
(S)-3-Hydroxybutanoyl-CoA <=> Acetoacetyl-CoA. (S)-3-Hydroxybutanoyl-CoA + NAD+ <=> Acetoacetyl-CoA + NADH + H+ (R01975, EC 1.1.1.35). Catalysed by 3-hydroxyacyl-CoA dehydrogenase: DJ46_3921.
Acetoacetyl-CoA <=> Acetyl-CoA. 2 Acetyl-CoA <=> CoA + Acetoacetyl-CoA (R00238, EC 2.3.1.16, 2.3.1.9). Catalysed by acetyl-CoA C-acetyltransferase: DJ46_2401, thlA (DJ46_2933), DJ46_4238; acetyl-CoA acyltransferase: DJ46_3920.
Catechol <=> 2-Hydroxymuconate semialdehyde. Catechol + Oxygen <=> 2-Hydroxymuconate semialdehyde (R00816, EC 1.13.11.2). Catalysed by catechol 2,3-dioxygenase: catE (DJ46_2307), catE (DJ46_3264), DJ46_3265.
2-Hydroxymuconate <=> gamma-Oxalocrotonate (R03966, EC 5.3.2.6). Catalysed by 4-oxalocrotonate tautomerase: DJ46_4272.
Acetaldehyde <=> Acetyl-CoA. Acetaldehyde + CoA + NAD+ <=> Acetyl-CoA + NADH + H+ (R00228, EC 1.2.1.10). Catalysed by acetaldehyde dehydrogenase / alcohol dehydrogenase: DJ46_3276.
4-Methylcatechol <=> 2-Hydroxy-5-methyl-cis,cis-muconic semialdehyde. 4-Methylcatechol + Oxygen <=> 2-Hydroxy-5-methyl-cis,cis-muconic semialdehyde (R05295, EC 1.13.11.2). Catalysed by catechol 2,3-dioxygenase: catE, DJ46_3265.
2-Hydroxy-5-methyl-cis,cis-muconate <=> 2-Oxo-5-methyl-cis-muconate (R05389, EC 5.3.2.6). Catalysed by 4-oxalocrotonate tautomerase: DJ46_4272.
Acetoacetyl-CoA <=> (R)-3-Hydroxybutanoyl-CoA. (R)-3-Hydroxybutanoyl-CoA + NADP+ <=> Acetoacetyl-CoA + NADPH + H+ (R01977, EC 1.1.1.36). Catalysed by acetoacetyl-CoA reductase: phbB (DJ46_153).
(R)-3-Hydroxybutanoyl-CoA <=> Crotonoyl-CoA. (R)-3-Hydroxybutanoyl-CoA <=> Crotonoyl-CoA + H2O (R03027, EC 4.2.1.55). Catalysed by 3-hydroxybutyryl-CoA dehydratase: DJ46_149, DJ46_738.
(2S)-Ethylmalonyl-CoA <=> (2R)-Ethylmalonyl-CoA (R09979, EC 5.1.99.1). Catalysed by methylmalonyl-CoA/ethylmalonyl-CoA epimerase: DJ46_720.
Oxaloacetate + Acetyl-CoA <=> Citrate. Citrate + CoA <=> Acetyl-CoA + H2O + Oxaloacetate (R00351, EC 2.3.3.1, 2.3.3.5). Catalysed by citrate synthase: mmgD (DJ46_1141), citZ.
Isocitrate <=> Oxalosuccinate. Isocitrate + NADP+ <=> Oxalosuccinate + NADPH + H+ (R01899, EC 1.1.1.42). Catalysed by isocitrate dehydrogenase: icd.
Oxalosuccinate <=> 2-Oxoglutarate. Oxalosuccinate <=> 2-Oxoglutarate + CO2 (R00268, EC 1.1.1.42). Catalysed by isocitrate dehydrogenase: icd.
2-Oxoglutarate <=> L-Glutamate. L-Glutamate + NADP+ + H2O <=> 2-Oxoglutarate + Ammonia + NADPH + H+ (R00248, EC 1.4.1.13). Catalysed by glutamate synthase (NADPH) large chain: DJ46_4968.
5-Aminopentanoate <=> 5-Oxopentanoate. 5-Aminopentanoate + 2-Oxoglutarate <=> 5-Oxopentanoate + L-Glutamate (R02274, EC 2.6.1.48). Catalysed by 4-aminobutyrate aminotransferase / (S)-3-amino-2-methylpropionate transaminase / 5-aminovalerate transaminase: gabT (DJ46_4762).
5-Oxopentanoate <=> Glutarate. 5-Oxopentanoate + NAD+ + H2O <=> Glutarate + NADH + H+ (R02401, EC 1.2.1.20). Catalysed by succinate-semialdehyde dehydrogenase / glutarate-semialdehyde dehydrogenase: DJ46_4764.
L-Lysine <=> D-Lysine (R00460, EC 5.1.1.10). Catalysed by amino-acid racemase: DJ46_1020, DJ46_3666.
Glycine <=> L-Serine. 5,10-Methylenetetrahydrofolate + Glycine + H2O <=> Tetrahydrofolate + L-Serine (R00945, EC 2.1.2.1). Catalysed by glycine hydroxymethyltransferase: DJ46_4210.
Hydroxypyruvate <=> D-Glycerate. D-Glycerate + NAD+ <=> Hydroxypyruvate + NADH + H+ (R01388, EC 1.1.1.81). Catalysed by glyoxylate/hydroxypyruvate/2-ketogluconate reductase: DJ46_3817.
D-Glycerate <=> 2-Phospho-D-glycerate. D-Glycerate + ATP <=> 2-Phospho-D-glycerate + ADP (R08572, EC 2.7.1.165). Catalysed by glycerate 2-kinase: DJ46_1006, DJ46_4562.
2-Phospho-D-glycerate <=> Phosphoenolpyruvate. 2-Phospho-D-glycerate <=> Phosphoenolpyruvate + H2O (R00658, EC 4.2.1.11). Catalysed by enolase 1/2/3: eno (DJ46_4029).
2-Hydroxy-6-ketononatrienedioate <=> 2-Hydroxy-2,4-pentadienoate. 2-Hydroxy-6-ketononatrienedioate + H2O <=> 2-Hydroxy-2,4-pentadienoate + Fumarate (R06789, EC 3.7.1.14). Catalysed by 2-hydroxy-6-oxonona-2,4-dienedioate hydrolase: DJ46_2077.
(3S)-3-Hydroxyadipyl-CoA <=> 3-Oxoadipyl-CoA. (3S)-3-Hydroxyadipyl-CoA + NAD+ <=> 3-Oxoadipyl-CoA + NADH + H+ (R06941, EC 1.1.1.157). Catalysed by 3-hydroxybutyryl-CoA dehydrogenase: DJ46_4237.
3-Oxoadipyl-CoA <=> Succinyl-CoA. Succinyl-CoA + Acetyl-CoA <=> CoA + 3-Oxoadipyl-CoA (R00829, EC 2.3.1.16). Catalysed by acetyl-CoA acyltransferase: DJ46_3920.
Acetate <=> Acetyl-CoA. ATP + Acetate + CoA <=> AMP + Diphosphate + Acetyl-CoA (R00235, EC 6.2.1.1). Catalysed by acetyl-CoA synthetase: DJ46_1334, DJ46_3560, DJ46_3578.
Formate + Tetrahydrofolate <=> 10-Formyltetrahydrofolate. Tetrahydrofolate + Formate + ATP <=> ADP + Orthophosphate + 10-Formyltetrahydrofolate (R00943, EC 6.3.4.3). Catalysed by formate--tetrahydrofolate ligase: DJ46_909.
10-Formyltetrahydrofolate <=> 5,10-Methenyltetrahydrofolate. 5,10-Methenyltetrahydrofolate + H2O <=> 10-Formyltetrahydrofolate + H+ (R01655, EC 3.5.4.9). Catalysed by methylenetetrahydrofolate dehydrogenase (NADP+) / methenyltetrahydrofolate cyclohydrolase: DJ46_3089.
5,10-Methenyltetrahydrofolate <=> 5,10-Methylenetetrahydrofolate. 5,10-Methylenetetrahydrofolate + NADP+ <=> 5,10-Methenyltetrahydrofolate + NADPH (R01220, EC 1.5.1.5). Catalysed by methylenetetrahydrofolate dehydrogenase (NADP+) / methenyltetrahydrofolate cyclohydrolase: DJ46_3089.
5,10-Methylenetetrahydrofolate <=> 5-Methyltetrahydrofolate. 5-Methyltetrahydrofolate + NAD+ <=> 5,10-Methylenetetrahydrofolate + NADH + H+ (R07168, EC 1.5.1.54). Catalysed by methionine synthase / methylenetetrahydrofolate reductase (NADH): DJ46_3161.
(2R)-3-Sulfolactate <=> 3-Sulfopyruvate. (2R)-3-Sulfolactate + NAD+ <=> 3-Sulfopyruvate + NADH + H+ (R07136, EC 1.1.1.37). Catalysed by malate dehydrogenase: mdh.
2-Dehydro-3-deoxy-D-gluconate <=> 2-Dehydro-3-deoxy-6-phospho-D-gluconate. ATP + 2-Dehydro-3-deoxy-D-gluconate <=> ADP + 2-Dehydro-3-deoxy-6-phospho-D-gluconate (R01541, EC 2.7.1.45). Catalysed by 2-dehydro-3-deoxygluconokinase: DJ46_3755.
3-Oxopropanoate <=> Acetyl-CoA. 3-Oxopropanoate + CoA + NAD+ <=> Acetyl-CoA + CO2 + NADH + H+ (R00705, EC 1.2.1.18, 1.2.1.27). Catalysed by malonate-semialdehyde dehydrogenase (acetylating) / methylmalonate-semialdehyde dehydrogenase: mmsA (DJ46_1146), mmsA (DJ46_1293).
3-Oxopropanoate <=> Acetyl-CoA. 3-Oxopropanoate + CoA + NADP+ <=> Acetyl-CoA + CO2 + NADPH + H+ (R00706, EC 1.2.1.18). Catalysed by malonate-semialdehyde dehydrogenase (acetylating) / methylmalonate-semialdehyde dehydrogenase: mmsA.
Glycerone <=> Glycerone phosphate. ATP + Glycerone <=> ADP + Glycerone phosphate (R01011, EC 2.7.1.29). Catalysed by triose/dihydroxyacetone kinase / FAD-AMP lyase (cyclizing): dhaK2 (DJ46_5425), dhaK (DJ46_5427).
D-Fructose 6-phosphate <=> D-Fructose 1,6-bisphosphate. ATP + D-Fructose 6-phosphate <=> ADP + D-Fructose 1,6-bisphosphate (R00756, EC 2.7.1.11). Catalysed by 6-phosphofructokinase 1: pfkA (DJ46_3510).
Oxaloacetate <=> Phosphoenolpyruvate. ATP + Oxaloacetate <=> ADP + Phosphoenolpyruvate + CO2 (R00341, EC 4.1.1.49). Catalysed by phosphoenolpyruvate carboxykinase (ATP): pckA (DJ46_3679).
Nitrate <=> Nitrite. Nitrate + Hydroquinone <=> Nitrite + Quinone + H2O (R09497, EC 1.7.5.1). Catalysed by nitrate reductase / nitrite oxidoreductase, alpha subunit: DJ46_927; nitrate reductase / nitrite oxidoreductase, beta subunit: narH; nitrate reductase gamma subunit: narI.
Thiosulfate <=> Tetrathionate. 2 Thiosulfate + Decylubiquinone <=> Tetrathionate + Decylubiquinol (R07177, EC 1.8.5.2). Catalysed by thiosulfate dehydrogenase (quinone) large subunit: DJ46_3255, DJ46_4576.
Acetaldehyde <=> Acetate. Acetaldehyde + NAD+ + H2O <=> Acetate + NADH + H+ (R00710, EC 1.2.1.3). Catalysed by aldehyde dehydrogenase (NAD+): DJ46_121, DJ46_1606, DJ46_2329.
Glycolate <=> Glyoxylate. Glycolate + NADP+ <=> Glyoxylate + NADPH + H+ (R00465, EC 1.1.1.79). Catalysed by glyoxylate/hydroxypyruvate/2-ketogluconate reductase: DJ46_3817.
Glycolate <=> Glyoxylate. Glycolate + Oxygen <=> Glyoxylate + Hydrogen peroxide (R00475, EC 1.1.3.15). Catalysed by glycolate dehydrogenase FAD-linked subunit: glcD (DJ46_133); glycolate dehydrogenase iron-sulfur subunit: DJ46_132.
Glycolate <=> Glyoxylate. Glycolate + Acceptor <=> Glyoxylate + Reduced acceptor (R00476, EC 1.1.99.14). Catalysed by glycolate dehydrogenase FAD-linked subunit: glcD; glycolate dehydrogenase iron-sulfur subunit: DJ46_132.
Succinate + 2-Hydroxy-2,4-pentadienoate <=> 2-Hydroxy-6-oxonona-2,4-diene-1,9-dioate. 2-Hydroxy-2,4-pentadienoate + Succinate <=> 2-Hydroxy-6-oxonona-2,4-diene-1,9-dioate + H2O (R02603, EC 3.7.1.14). Catalysed by 2-hydroxy-6-oxonona-2,4-dienedioate hydrolase: DJ46_2077.
Succinate <=> Succinyl-CoA. Succinyl-CoA + Acetate <=> Acetyl-CoA + Succinate (R10343, EC 2.8.3.18). Catalysed by succinyl-CoA:acetate CoA-transferase: DJ46_672.
(S)-Malate <=> Glyoxylate. (S)-Malate + CoA <=> Acetyl-CoA + H2O + Glyoxylate (R00472, EC 2.3.3.9). Catalysed by malate synthase: aceB (DJ46_5575).
Pyruvate <=> Phosphoenolpyruvate. ATP + Pyruvate <=> ADP + Phosphoenolpyruvate (R00200, EC 2.7.1.40). Catalysed by pyruvate kinase: pyk (DJ46_2116), pyk (DJ46_3509).
Phosphonoacetaldehyde <=> Acetaldehyde. Phosphonoacetaldehyde + H2O <=> Acetaldehyde + Orthophosphate (R00747, EC 3.11.1.1). Catalysed by phosphonoacetaldehyde hydrolase: phnX (DJ46_165).
